One subsystem of AGORA2 Escherichia coli p0305293 11, a genome-scale metabolic model of Escherichia coli p0305293 11, version 2.01: 28 reactions and 22 genes.

- 5-Dehydro-D-gluconate + H+ + NADPH <-> D-gluconate + NADP+ in the cytosol. 5-dehydro-D-gluconate reductase (EC 1.1.1.69), no gene assigned.
- ATP + D-gluconate -> 6-Phospho-D-gluconate + ADP + H+ in the cytosol. gluconokinase (EC 2.7.1.12), encoded by ECP030529311_RS20490.
- 6-Phospho-D-gluconate -> 2-Dehydro-3-deoxy-D-gluconate 6-phosphate + H2O in the cytosol. 6-phosphogluconate dehydratase (EC 4.2.1.12), encoded by 1116099.3.2371_2.peg.
- 2-Dehydro-3-deoxy-D-gluconate 6-phosphate -> Glyceraldehyde 3-phosphate + Pyruvate in the cytosol. 2-dehydro-3-deoxy-phosphogluconate aldolase (EC 4.1.2.14), no gene assigned.
- 2-deoxy-D-ribose 5-phosphate(2-) <-> Acetaldehyde + Glyceraldehyde 3-phosphate in the cytosol. 2-Deoxy-D-ribose-5-phosphate acetaldehyde-lyase (EC 4.1.2.4), encoded by ECP030529311_RS26095.
- Glyceraldehyde 3-phosphate + Sedoheptulose 7-phosphate <-> D-Erythrose 4-phosphate + D-Fructose 6-phosphate in the cytosol. Transaldolase (EC 2.2.1.2), encoded by 1116099.3.2943_41.peg or 1116099.3.317_41.peg.
- Sedoheptulose 1,7-bisphosphate <-> Dihydroxyacetone phosphate + D-Erythrose 4-phosphate in the cytosol. Sedoheptulose 1,7-bisphosphate D-glyceraldehyde-3-phosphate-lyase (EC 4.1.2.13), encoded by ECP030529311_RS17615 or ECP030529311_RS13500.
- D-Erythrose 4-phosphate + D-xylulose 5-phosphate(2-) <-> D-Fructose 6-phosphate + Glyceraldehyde 3-phosphate in the cytosol. Transketolase (EC 2.2.1.1), encoded by 1116099.3.2944_42.peg or 1116099.3.3424_42.peg.
- alpha-D-Ribose 5-phosphate + D-xylulose 5-phosphate(2-) <-> Glyceraldehyde 3-phosphate + Sedoheptulose 7-phosphate in the cytosol. Transketolase (EC 2.2.1.1), encoded by 1116099.3.2944_42.peg or 1116099.3.3424_42.peg.
- ATP + Sedoheptulose 7-phosphate -> ADP + H+ + Sedoheptulose 1,7-bisphosphate in the cytosol. ATPSedoheptulose 7-phosphate 1-phosphotransferase (EC 2.7.1.11), encoded by ECP030529311_RS23065.
- 6-Phospho-D-gluconate + NADP+ -> CO2 + NADPH + D-ribulose 5-phosphate(2-) in the cytosol. Phosphogluconate Dehydrogenase (EC 1.1.1.351, 1.1.1.44), encoded by 1116099.3.2547_18.peg.
- D-ribulose 5-phosphate(2-) <-> D-xylulose 5-phosphate(2-) in the cytosol. Ribulose 5-Phosphate 3-Epimerase (EC 5.1.3.1), encoded by ECP030529311_RS20225.
- alpha-D-Ribose 5-phosphate <-> D-ribulose 5-phosphate(2-) in the cytosol. Ribose-5-Phosphate Isomerase (EC 5.3.1.6), encoded by 1116099.3.4681_40.peg.
- ATP + 2-deoxy-D-ribose -> 2-deoxy-D-ribose 5-phosphate(2-) + ADP + H+ in the cytosol. Deoxyribokinase (EC 2.7.1.15), encoded by ECP030529311_RS22180.
- 2-Deoxy-D-ribose 1-phosphate <-> 2-deoxy-D-ribose 5-phosphate(2-) in the cytosol. 2-Deoxy-D-Ribose 1-Phosphate 1, 5-Phosphomutase Ec:5.4.2.7, encoded by ECP030529311_RS26105.
- beta-D-glucose 6-phosphate + NADP+ <-> 6-phospho-D-glucono-1,5-lactone + H+ + NADPH in the cytosol. beta-D-Glucose-6-phosphateNADP+ 1-oxoreductase (EC 1.1.1.49), encoded by 1116099.3.2372_46.peg.
- 6-phospho-D-glucono-1,5-lactone + H2O -> 6-Phospho-D-gluconate + H+ in the cytosol. 6-Phosphogluconolactonase (EC 3.1.1.31), encoded by 1116099.3.1012_32.peg.
- D-Glucose 6-phosphate + NADP+ -> 6-phospho-D-glucono-1,5-lactone + H+ + NADPH in the cytosol. glucose 6-phosphate dehydrogenase, encoded by 1116099.3.2372_46.peg.
- D-glucose [periplasm] + H2O [periplasm] + Ubiquinone-8 [cytosol] -> D-gluconate [periplasm] + H+ [periplasm] + Ubiquinol-8 [cytosol]. Glucose dehydrogenase (ubiquinone-8 as acceptor), periplasmatic, no gene assigned.
- beta D-glucose + Menaquinone 8 <-> Gluconolactone + Menaquinol 8 in the cytosol. beta-D-Glucose:quinone 1-oxoreductase (menaquinone), encoded by 1116099.3.429_17.peg.
- beta D-glucose + Ubiquinone-8 -> Gluconolactone + Ubiquinol-8 in the cytosol. beta-D-Glucose:quinone 1-oxoreductase (ubiquinone), irreversible, encoded by 1116099.3.429_17.peg.
- 5-Dehydro-D-gluconate + H+ + NADH <-> L-Idonate + NAD+ in the cytosol. L-idonate 5-dehydrogenase (EC 1.1.1.264), no gene assigned.
- alpha-D-Ribose 1-phosphate <-> alpha-D-Ribose 5-phosphate in the cytosol. Phosphopentomutase (EC 5.4.2.-, 5.4.2.2, 5.4.2.7), encoded by ECP030529311_RS26105.
- ATP + alpha-D-Ribose 5-phosphate <-> AMP + H+ + 5-Phospho-alpha-D-ribose 1-diphosphate in the cytosol. Phosphoribosylpyrophosphate Synthetase (EC 2.7.6.1), encoded by ECP030529311_RS09020.
- ATP + D-ribose -> ADP + H+ + alpha-D-Ribose 5-phosphate in the cytosol. Ribokinase (EC 2.7.1.15), encoded by ECP030529311_RS22180.
- ATP + D-ribulose -> ADP + H+ + D-ribulose 5-phosphate(2-) in the cytosol. D-Ribulokinase (EC 2.7.1.47), encoded by ECP030529311_RS02135 or ECP030529311_RS16900.
- ATP + L-Ribulose -> ADP + H+ + L-Ribulose 5-phosphate in the cytosol. L-ribulokinase (L-ribulose) (EC 2.7.1.16), encoded by ECP030529311_RS02135.
- ATP + D-xylulose -> ADP + H+ + D-xylulose 5-phosphate(2-) in the cytosol. Xylulokinase (EC 2.7.1.17), encoded by ECP030529311_RS21125.

Subsystem: Pentose phosphate pathway